One subsystem of AGORA2 Bacillus cereus BMG1 7, a genome-scale metabolic model of Bacillus cereus BMG1 7, version 2.01: 17 reactions and 34 genes.

1. 5aizc decarboxylase, EC 4.1.1.21
   5-amino-1-(5-phospho-D-ribosyl)imidazole-4-carboxylate + H+ => 5-amino-1-(5-phospho-D-ribosyl)imidazole + CO2  (cytosol)
   Genes: (IES_RS14490 and IES_RS14495) or IES_RS14490 or IES_RS14495

2. 5-Hydroxyisourate amidohydrolase
   5-Hydroxyisourate + H2O <=> 5-Hydroxy-2-oxo-4-ureido-2,5-dihydro-1H-imidazole-5-carboxylate + H+  (cytosol)
   Genes: WP_001108386.1 or IES_RS06870 or WP_000139960.1

3. adenosine hydrolase, EC 3.2.2.8
   Adenosine + H2O => Adenine + D-ribose  (cytosol)
   Genes: IES_RS31340 or IES_RS22020 or IES_RS00270 or IES_RS28980 or IES_RS08580 or WP_001223686.1 or WP_001125064.1

4. Purine-Nucleoside Phosphorylase (Deoxyadenosine), EC 2.4.2.1
   2-deoxyadenosine + phosphate <=> 2-Deoxy-D-ribose 1-phosphate + Adenine  (cytosol)
   Genes: (IES_RS18395 or IES_RS05795 or IES_RS01455) or (WP_001078446.1 or WP_000110707.1)

5. Purine-Nucleoside Phosphorylase (Deoxyguanosine), EC 2.4.2.1, 2.4.2.4
   Deoxyguanosine + phosphate <=> 2-Deoxy-D-ribose 1-phosphate + Guanine  (cytosol)
   Genes: (IES_RS18395 or IES_RS05795 or IES_RS01455) or (WP_001078446.1 or WP_000110707.1)

6. Purine-Nucleoside Phosphorylase (Deoxyinosine), EC 2.4.2.1, 2.4.2.4
   Deoxyinosine + phosphate <=> 2-Deoxy-D-ribose 1-phosphate + Hypoxanthine  (cytosol)
   Genes: (IES_RS05795 or IES_RS18395 or IES_RS01455) or (WP_000110707.1 or WP_001078446.1)

7. Purine-Nucleoside Phosphorylase (Inosine), EC 2.4.2.1, 2.4.2.15
   Inosine + phosphate <=> Hypoxanthine + alpha-D-Ribose 1-phosphate  (cytosol)
   Genes: (IES_RS01455 or IES_RS05795 or IES_RS18395) or (WP_000110707.1 or WP_001078446.1) or WP_001092208.1

8. Purine nucleoside:orthophosphate ribosyltransferase
   Nebularine + phosphate <=> Purine + alpha-D-Ribose 1-phosphate  (cytosol)
   Genes: WP_000110707.1 or WP_001078446.1

9. Purine-Nucleoside Phosphorylase (Guanosine), EC 2.4.2.1, 2.4.2.15
   Guanosine + phosphate <=> Guanine + alpha-D-Ribose 1-phosphate  (cytosol)
   Genes: (IES_RS05795 or IES_RS18395 or IES_RS01455) or (WP_001078446.1 or WP_000110707.1) or WP_001092208.1

10. Urate-3-ribonucleoside:orthophosphate D-ribosyltransferase
   phosphate + Urate-3-ribonucleoside <=> alpha-D-Ribose 1-phosphate + Urate  (cytosol)
   Genes: WP_001243066.1 or WP_001983022.1 or IES_RS05800 or IES_RS16585

11. Allantoate amidinohydrolase, EC 3.5.3.4
   allantoate + H2O <=> (-)-Ureidoglycolate + Urea  (cytosol)
   Genes: WP_000399831.1

12. Ureidoglycine aminohydrolase, EC 3.5.3.26
   H2O + Ureidoglycine <=> Ammonium + (-)-Ureidoglycolate  (cytosol)
   Genes: WP_000709191.1 or WP_001244184.1 or IES_RS09020

13. 5-Nucleotidase (IMP), EC 3.1.3.5, 3.1.3.99
   H2O + IMP => Inosine + phosphate  (cytosol)
   Genes: IES_RS05725 or IES_RS23165

14. 5-Ureido-4-imidazole carboxylate hydrolase
   5-Ureido-4-imidazole carboxylate + H2O + 2 H+ <=> 4-Amino-5-imidazolecarboxylic acid + CO2 + Ammonium  (cytosol)
   Genes: WP_000709191.1 or WP_001244184.1 or IES_RS09020

15. xanthine phosphoribosyltransferase, EC 2.4.2.22, 2.4.2.8
   5-Phospho-alpha-D-ribose 1-diphosphate + Xanthine => Diphosphate + Xanthosine 5-phosphate  (cytosol)
   Genes: 1053196.3.2456.peg

16. Xanthine phosphoribosyltransferase, reversible, EC 2.4.2.22, 2.4.2.8
   Diphosphate + Xanthosine 5-phosphate <=> 5-Phospho-alpha-D-ribose 1-diphosphate + Xanthine  (cytosol)
   Genes: (IES_RS23875 or IES_RS02070) or (IES_RS17865 or WP_000866483.1)

17. Xanthine:Oxygen Oxidoreductase, EC 1.17.3.2
   H2O + O2 + Xanthine => Hydrogen peroxide + Urate  (cytosol)
   Genes: WP_000940073.1

Subsystem: Purine catabolism